Pathway: Citrate cycle (TCA cycle) - Brucella melitensis NI
KEGG pathway bmw00020
Organism: Brucella melitensis NI (Prokaryotes > Bacteria > Alphaproteobacteria > Brucella)
Derived from the reference map by orthology, which does not show that the pathway is active here.
Class: Metabolism > Carbohydrate metabolism

[Citrate cycle (TCA cycle, Krebs cycle) (module M00009, complete in this genome)]
Step 1: Acetyl-CoA + Oxaloacetate <=> Citrate. Citrate + CoA <=> Acetyl-CoA + H2O + Oxaloacetate (R00351, EC 2.3.3.1). Catalysed by citrate synthase: BMNI_I1118.
Step 2: Citrate <=> Isocitrate. Citrate <=> cis-Aconitate + H2O (R01325, EC 4.2.1.3). Catalysed by aconitate hydratase: BMNI_I0091. Then: Isocitrate <=> cis-Aconitate + H2O (R01900, EC 4.2.1.3). Catalysed by aconitate hydratase: BMNI_I0091. Alternatively: Citrate <=> Isocitrate (R01324, EC 4.2.1.3). Catalysed by aconitate hydratase: BMNI_I0091.
Step 3: Isocitrate => 2-Oxoglutarate. Isocitrate + NADP+ <=> Oxalosuccinate + NADPH + H+ (R01899, EC 1.1.1.42). Catalysed by isocitrate dehydrogenase: BMNI_I1166. Then: Oxalosuccinate <=> 2-Oxoglutarate + CO2 (R00268, EC 1.1.1.42). Catalysed by isocitrate dehydrogenase: BMNI_I1166. Alternatively: Isocitrate + NADP+ <=> 2-Oxoglutarate + CO2 + NADPH + H+ (R00267, EC 1.1.1.42). Catalysed by isocitrate dehydrogenase: BMNI_I1166.
Step 4: 2-Oxoglutarate + Enzyme N6-(lipoyl)lysine => [Dihydrolipoyllysine-residue succinyltransferase] S-succinyldihydrolipoyllysine. 2-Oxoglutarate + Thiamin diphosphate <=> 3-Carboxy-1-hydroxypropyl-ThPP + CO2 (R00621, EC 1.2.4.2). Catalysed by 2-oxoglutarate dehydrogenase E1 component: BMNI_I1830. Then: 3-Carboxy-1-hydroxypropyl-ThPP + Enzyme N6-(lipoyl)lysine <=> [Dihydrolipoyllysine-residue succinyltransferase] S-succinyldihydrolipoyllysine + Thiamin diphosphate (R03316, EC 1.2.4.2). Catalysed by 2-oxoglutarate dehydrogenase E1 component: BMNI_I1830. Alternatively: 2-Oxoglutarate + Enzyme N6-(lipoyl)lysine <=> [Dihydrolipoyllysine-residue succinyltransferase] S-succinyldihydrolipoyllysine + CO2 (R01700, EC 1.2.4.2). Catalysed by 2-oxoglutarate dehydrogenase E1 component: BMNI_I1830.
Step 5: [Dihydrolipoyllysine-residue succinyltransferase] S-succinyldihydrolipoyllysine <=> Succinyl-CoA + Enzyme N6-(dihydrolipoyl)lysine. Succinyl-CoA + Enzyme N6-(dihydrolipoyl)lysine <=> CoA + [Dihydrolipoyllysine-residue succinyltransferase] S-succinyldihydrolipoyllysine (R02570, EC 2.3.1.61). Catalysed by 2-oxoglutarate dehydrogenase E2 component (dihydrolipoamide succinyltransferase): BMNI_I1829.
Step 6: Enzyme N6-(dihydrolipoyl)lysine <=> Enzyme N6-(lipoyl)lysine. Enzyme N6-(dihydrolipoyl)lysine + NAD+ <=> Enzyme N6-(lipoyl)lysine + NADH + H+ (R07618, EC 1.8.1.4). Catalysed by dihydrolipoyl dehydrogenase: BMNI_I1825, BMNI_II0492, BMNI_I1097.
Step 7: Succinyl-CoA <=> Succinate. ATP + Succinate + CoA <=> ADP + Orthophosphate + Succinyl-CoA (R00405, EC 6.2.1.5). Catalysed by succinyl-CoA synthetase alpha subunit: BMNI_I1831; succinyl-CoA synthetase beta subunit: BMNI_I1832. Alternatively: Succinyl-CoA + Acetate <=> Acetyl-CoA + Succinate (R10343, EC 2.8.3.18). Catalysed by succinyl-CoA:acetate CoA-transferase: BMNI_I1031.
Step 8: Succinate <=> Fumarate. Quinone + Succinate <=> Hydroquinone + Fumarate (R02164, EC 1.3.5.1). Catalysed by succinate dehydrogenase flavoprotein subunit: BMNI_I1808; succinate dehydrogenase iron-sulfur subunit: BMNI_I1807; succinate dehydrogenase cytochrome b subunit: BMNI_I1810; succinate dehydrogenase membrane anchor subunit: BMNI_I1809.
Step 9: Fumarate <=> (S)-Malate. (S)-Malate <=> Fumarate + H2O (R01082, EC 4.2.1.2). Catalysed by fumarate hydratase, class I: BMNI_I0942; fumarate hydratase, class II: BMNI_II0186.
Step 10: (S)-Malate <=> Oxaloacetate. (S)-Malate + NAD+ <=> Oxaloacetate + NADH + H+ (R00342, EC 1.1.1.37). Catalysed by malate dehydrogenase: BMNI_I1833.

[Pyruvate oxidation, pyruvate => acetyl-CoA (module M00307, complete in this genome)]
Step 1: Pyruvate + Thiamin diphosphate => 2-(alpha-Hydroxyethyl)thiamine diphosphate. Pyruvate + Thiamin diphosphate <=> 2-(alpha-Hydroxyethyl)thiamine diphosphate + CO2 (R00014, EC 1.2.4.1). Catalysed by pyruvate dehydrogenase E1 component subunit alpha: BMNI_I1100; pyruvate dehydrogenase E1 component subunit beta: BMNI_I1099.
Step 2: 2-(alpha-Hydroxyethyl)thiamine diphosphate + Enzyme N6-(lipoyl)lysine <=> [Dihydrolipoyllysine-residue acetyltransferase] S-acetyldihydrolipoyllysine + Thiamin diphosphate (R03270, EC 1.2.4.1). Catalysed by pyruvate dehydrogenase E1 component subunit alpha: BMNI_I1100; pyruvate dehydrogenase E1 component subunit beta: BMNI_I1099.
Step 3: [Dihydrolipoyllysine-residue acetyltransferase] S-acetyldihydrolipoyllysine <=> Acetyl-CoA + Enzyme N6-(dihydrolipoyl)lysine. Acetyl-CoA + Enzyme N6-(dihydrolipoyl)lysine <=> CoA + [Dihydrolipoyllysine-residue acetyltransferase] S-acetyldihydrolipoyllysine (R02569, EC 2.3.1.12). Catalysed by pyruvate dehydrogenase E2 component (dihydrolipoyllysine-residue acetyltransferase): BMNI_I1098, BMNI_II0035.
  Alternative to steps 1-3: Pyruvate => Acetyl-CoA. Pyruvate + CoA + NAD+ <=> Acetyl-CoA + CO2 + NADH + H+ (R00209, EC 1.2.1.104). Catalysed by pyruvate dehydrogenase E1 component subunit alpha: BMNI_I1100; pyruvate dehydrogenase E1 component subunit beta: BMNI_I1099; dihydrolipoyl dehydrogenase: BMNI_I1825, BMNI_II0492, BMNI_I1097; pyruvate dehydrogenase E2 component (dihydrolipoyllysine-residue acetyltransferase): BMNI_I1098, BMNI_II0035.
Step 4: Enzyme N6-(dihydrolipoyl)lysine <=> Enzyme N6-(lipoyl)lysine. Reaction R07618 (BMNI_I1825, BMNI_II0492, BMNI_I1097), as in step 6 of module M00009.

[Further reactions]
  Oxaloacetate => Phosphoenolpyruvate. ATP + Oxaloacetate <=> ADP + Phosphoenolpyruvate + CO2 (R00341, EC 4.1.1.49). Catalysed by phosphoenolpyruvate carboxykinase (ATP): BMNI_I1991.
  Pyruvate => Oxaloacetate. ATP + Pyruvate + HCO3- <=> ADP + Orthophosphate + Oxaloacetate (R00344, EC 6.4.1.1). Catalysed by pyruvate carboxylase: BMNI_I1706.

[Modules complete in this genome]
  Citrate cycle, first carbon oxidation, oxaloacetate => 2-oxoglutarate (M00010)
  Citrate cycle, second carbon oxidation, 2-oxoglutarate => oxaloacetate (M00011)
  Gluconeogenesis, oxaloacetate => fructose-6P (M00003)
  Citrate cycle (TCA cycle, Krebs cycle) (M00009)
  Pyruvate oxidation, pyruvate => acetyl-CoA (M00307)
